# Degradation of aromatic compounds - Planktothrix agardhii
KEGG pathway pagh01220
Organism: Planktothrix agardhii (Prokaryotes > Bacteria > Cyanobacteriota > Planktothrix)
The steps and any description are KEGG's general ones. This genome's genes are matched to them by orthology.
Only part of this genome's gene assignments is listed here.
Class: Pathway map

Reactions
Acetaldehyde => Acetyl-CoA. Acetaldehyde + CoA + NAD+ <=> Acetyl-CoA + NADH + H+ (R00228, EC 1.2.1.10). Catalysed by acetaldehyde dehydrogenase / alcohol dehydrogenase: NIES204_31890.
Phenol => 4-Hydroxybenzoate. 4-Hydroxybenzoate <=> Phenol + CO2 (R01238, EC 4.1.1.61). Catalysed by flavin prenyltransferase: NIES204_24770.
1-Hydroxymethylnaphthalene => 1-Naphthaldehyde. 1-Hydroxymethylnaphthalene + NAD+ <=> 1-Naphthaldehyde + NADH + H+ (R06917, EC 1.1.1.1). Catalysed by acetaldehyde dehydrogenase / alcohol dehydrogenase: NIES204_31890.
(2-Naphthyl)methanol => 2-Naphthaldehyde. (2-Naphthyl)methanol + NAD+ <=> 2-Naphthaldehyde + NADH + H+ (R06927, EC 1.1.1.1). Catalysed by acetaldehyde dehydrogenase / alcohol dehydrogenase: NIES204_31890.
